Cofactor and Prosthetic Group Biosynthesis in an organism or community that the file does not name
Subsystem of NT5042 (franciscozorrilla/melanie_screen_GEMs), a genome-scale metabolic model of an organism or community that the file does not name. It holds 69 reactions and 48 genes.
The model file names no subsystems; reactions are grouped by the subsystem or pathway that their identifiers have in BiGG, VMH, KEGG or MetaCyc, so a group may be only a fragment of its pathway.

reaction | equation | compartment | EC | gene rule | PMID
ADCL: 4-aminobenzoate synthase | 4-amino-4-deoxychorismate → 4-Aminobenzoate + H+ + Pyruvate | cytosol | 4.1.3.38 | NC_014334_2_1514 | -
DXPS: 1-deoxy-D-xylulose 5-phosphate synthase | Glyceraldehyde 3-phosphate + H+ + Pyruvate → CO2 + 1-deoxy-D-xylulose 5-phosphate | cytosol | 2.2.1.7 | - | -
PDX5PS: Pyridoxine 5'-phosphate synthase | 1-deoxy-D-xylulose 5-phosphate + NAD+ + O-Phospho-4-hydroxy-L-threonine → CO2 + H+ + 2 H2O + NADH + Pyridoxine 5'-phosphate + Phosphate | cytosol | - | NC_014334_2_2461 | -
PDX5POi: Pyridoxine 5'-phosphate oxidase | O2 + Pyridoxine 5'-phosphate → Hydrogen peroxide + Pyridoxal 5'-phosphate | cytosol | 1.4.3.5 | - | -
PYDXPP: Pyridoxal 5-phosphate phosphatase | H2O + Pyridoxal 5'-phosphate → Phosphate + Pyridoxal | cytosol | 3.1.3.74 | NC_014334_2_2383 or NC_014334_2_2489 or NC_014334_2_408 or NC_014334_2_709 or NC_014334_2_849 | -
PYDXK: Pyridoxal kinase | ATP + Pyridoxal → ADP + H+ + Pyridoxal 5'-phosphate | cytosol | 2.7.1.35 | NC_014334_2_504 | -
PDXPP: Pyridoxine 5-phosphate phosphatase | H2O + Pyridoxine 5'-phosphate → Phosphate + Pyridoxine | cytosol | 3.1.3.74 | NC_014334_2_2383 or NC_014334_2_2489 or NC_014334_2_709 | -
PYDXNK: Pyridoxine kinase | ATP + Pyridoxine → ADP + H+ + Pyridoxine 5'-phosphate | cytosol | 2.7.1.35 | NC_014334_2_504 | -
AMMQLT8: S-adenosylmethione:2-demthylmenaquinole methyltransferase (menaquinone 8) | 2-Demethylmenaquinol 8 + S-Adenosyl-L-methionine → S-Adenosyl-L-homocysteine + H+ + Menaquinol 8 | cytosol | 2.1.1.163 | - | -
BTS3r: Biotin synthase | Dethiobiotin + 2 Sulfur ⇌ Biotin + Hydrogen sulfide | cytosol | 2.8.1.6 | - | -
DHFS: Dihydrofolate synthase | ATP + Dihydropteroate + L-Glutamate → ADP + 7,8-Dihydrofolate + H+ + Phosphate | cytosol | 6.3.2.17 | NC_014334_2_1121 | -
DHFR: Dihydrofolate reductase | 7,8-Dihydrofolate + H+ + NADPH ⇌ NADP+ + 5,6,7,8-Tetrahydrofolate | cytosol | 1.5.1.3 | NC_014334_2_1247 | -
GTHOr: Glutathione oxidoreductase | Oxidized glutathione + H+ + NADPH ⇌ 2 Reduced glutathione + NADP+ | cytosol | 1.8.1.7 | NC_011352_1_27 or NC_014334_2_1960 or NC_014334_2_2366 | -
GTPCI: GTP cyclohydrolase I | GTP + H2O → 2-Amino-4-hydroxy-6-(erythro-1,2,3-trihydroxypropyl)dihydropteridine triphosphate + Formate + H+ | cytosol | 3.5.4.16 | - | -
DNTPPA: Dihydroneopterin triphosphate pyrophosphatase | 2-Amino-4-hydroxy-6-(erythro-1,2,3-trihydroxypropyl)dihydropteridine triphosphate + H2O → Dihydroneopterin monophosphate + H+ + Diphosphate | cytosol | 3.6.1.67 | NC_014334_2_1235 | -
DNMPPA: Dihydroneopterin monophosphate dephosphorylase | Dihydroneopterin monophosphate + H2O → Dihydroneopterin + Phosphate | cytosol | 3.6.1.- | NC_014334_2_1235 | -
GTPDPK: GTP diphosphokinase | ATP + GTP → AMP + Guanosine 3'-diphosphate 5'-triphosphate + H+ | cytosol | 2.7.6.5 | NC_014334_2_1383 or NC_014334_2_755 | -
GDPTPDP: Guanosine 3'-diphosphate 5'-triphosphate 3'-diphosphatase | Guanosine 3'-diphosphate 5'-triphosphate + H2O → GTP + Diphosphate | cytosol | 3.1.7.2 | - | -
HETZK: Hydroxyethylthiazole kinase | 4-Methyl-5-(2-hydroxyethyl)-thiazole + ATP → 4-Methyl-5-(2-phosphoethyl)-thiazole + ADP + H+ | cytosol | 2.7.1.50 | NC_014334_2_330 | -
TMPPP: Thiamine-phosphate diphosphorylase | 2-Methyl-4-amino-5-hydroxymethylpyrimidine diphosphate + 4-Methyl-5-(2-phosphoethyl)-thiazole + H+ → Diphosphate + Thiamin monophosphate | cytosol | 2.5.1.3 | NC_014334_2_331 or NC_014334_2_332 | -
TMPK: Thiamine-phosphate kinase | ATP + Thiamin monophosphate → ADP + Thiamine diphosphate | cytosol | 2.7.4.16 | - | -
THMDP: Acidphosphatase | 2 H2O + Thiamine diphosphate → H+ + 2 Phosphate + Thiamin | cytosol | 3.1.3.2 | - | -
TMK: Thiamine kinase | ATP + Thiamin → ADP + H+ + Thiamin monophosphate | cytosol | 2.7.1.89 | NC_014334_2_1561 | -
HMPK1: Hydroxymethylpyrimidine kinase (ATP) | 4-Amino-5-hydroxymethyl-2-methylpyrimidine + ATP → 4-Amino-2-methyl-5-phosphomethylpyrimidine + ADP + H+ | cytosol | 2.7.1.49 | NC_014334_2_332 or NC_014334_2_504 | -
PMPK: Phosphomethylpyrimidine kinase | 4-Amino-2-methyl-5-phosphomethylpyrimidine + ATP → 2-Methyl-4-amino-5-hydroxymethylpyrimidine diphosphate + ADP | cytosol | 2.7.4.7 | NC_014334_2_332 or NC_014334_2_588 | -
2MAHMP: 2-Methyl-4-amino-5-hydroxymethylpyrimidine diphosphatase | 2-Methyl-4-amino-5-hydroxymethylpyrimidine diphosphate + H2O → 4-Amino-2-methyl-5-phosphomethylpyrimidine + H+ + Phosphate | cytosol | - | NC_014334_2_408 or NC_014334_2_849 | -
IPDDI: Isopentenyl-diphosphate D-isomerase | Isopentenyl diphosphate ⇌ Dimethylallyl diphosphate | cytosol | 5.3.3.2 | NC_014334_2_1347 | -
DMATT: Dimethylallyltranstransferase | Dimethylallyl diphosphate + Isopentenyl diphosphate → Geranyl diphosphate + Diphosphate | cytosol | 2.5.1.1 | NC_014334_2_1481 | -
GRTT: Geranyltranstransferase | Geranyl diphosphate + Isopentenyl diphosphate → Farnesyl diphosphate + Diphosphate | cytosol | 2.5.1.10 | NC_014334_2_1481 | -
OCTDPS: Octaprenyl pyrophosphate synthase | Farnesyl diphosphate + 5 Isopentenyl diphosphate → All-trans-Octaprenyl diphosphate + 5 Diphosphate | cytosol | 2.5.1.90 | NC_014334_2_1945 | -
DHNAOT: 1,4-dihydroxy-2-naphthoate octaprenyltransferase | 1,4-Dihydroxy-2-naphthoate + All-trans-Octaprenyl diphosphate → 2-Demethylmenaquinone 8 + CO2 + H+ + Diphosphate | cytosol | - | NC_014334_2_2070 | -
MOHMT: 3-methyl-2-oxobutanoate hydroxymethyltransferase | 3-Methyl-2-oxobutanoate + H2O + 5,10-Methylenetetrahydrofolate → 2-Dehydropantoate + 5,6,7,8-Tetrahydrofolate | cytosol | 2.1.2.11 | - | -
DPR: 2-dehydropantoate 2-reductase | 2-Dehydropantoate + H+ + NADPH → NADP+ + (R)-Pantoate | cytosol | 1.1.1.169 | NC_014334_2_1298 | -
PANTS: Pantothenate synthase | Beta-Alanine + ATP + (R)-Pantoate → AMP + H+ + (R)-Pantothenate + Diphosphate | cytosol | 6.3.2.1 | - | -
PNTK: Pantothenate kinase | ATP + (R)-Pantothenate → D-4'-Phosphopantothenate + ADP + H+ | cytosol | 2.7.1.33 | NC_014334_2_1749 | -
PPNCL2: Phosphopantothenate-cysteine ligase | D-4'-Phosphopantothenate + CTP + L-Cysteine → N-((R)-4-Phosphopantothenoyl)-L-cysteine + CMP + H+ + Diphosphate | cytosol | 6.3.2.5 | NC_014334_2_1472 | -
PPCDC: Phosphopantothenoylcysteine decarboxylase | N-((R)-4-Phosphopantothenoyl)-L-cysteine + H+ → CO2 + Pantetheine 4'-phosphate | cytosol | 4.1.1.36 | NC_014334_2_1472 | -
PTPATi: Pantetheine-phosphate adenylyltransferase | ATP + H+ + Pantetheine 4'-phosphate → Dephospho-CoA + Diphosphate | cytosol | 2.7.7.3 | NC_014334_2_1185 | -
DPCOAK: Dephospho-CoA kinase | ATP + Dephospho-CoA → ADP + CoA + H+ | cytosol | 2.7.1.24 | NC_014334_2_1551 | -
NADDP: NAD diphosphatase | H2O + NAD+ → AMP + 2 H+ + NMN | cytosol | 3.6.1.9 | NC_014334_2_931 | -
NMNAT: Nicotinamide-nucleotide adenylyltransferase | ATP + H+ + NMN → NAD+ + Diphosphate | cytosol | 2.7.7.18 | NC_014334_2_1531 | -
NADK: NAD kinase | ATP + NAD+ → ADP + H+ + NADP+ | cytosol | 2.7.1.23 | NC_014334_2_756 | -
NADS1: NAD synthase (nh3) | ATP + Deamino-NAD+ + Ammonium → AMP + H+ + NAD+ + Diphosphate | cytosol | 6.3.1.5 | NC_014334_2_1642 | -
NNAM: Nicotinamidase | H2O + Nicotinamide → Nicotinate + Ammonium | cytosol | 3.5.1.19 | NC_014334_2_2533 or NC_014334_2_2585 | -
NPHS: Naphthoate synthase | O-Succinylbenzoyl-CoA → CoA + 1,4-Dihydroxy-2-naphthoate | cytosol | 4.1.3.36 | - | -
OCTNLL: Octanoate non-lipoylated apo domain ligase | ATP + H+ + Octanoate (n-C8:0) → AMP + Octanoate (protein bound) + Diphosphate | cytosol | - | NC_014334_2_1328 | -
LIPOS: Lipoate synthase | [4Fe-4S] iron-sulfur cluster + 2 S-Adenosyl-L-methionine + H+ + NAD+ + Octanoate (protein bound) → [2Fe-2S] iron-sulfur cluster + 2 5'-Deoxyadenosine + 2 Fe2+ + Lipoate (protein bound) + 2 L-Methionine + NADH | cytosol | - | - | -
BTS5: Biotin synthase | [2Fe-2S] iron-sulfur cluster + S-Adenosyl-L-methionine + Dethiobiotin → [2Fe-1S] desulfurated iron-sulfur cluster + Biotin + 5'-Deoxyadenosine + H+ + L-Methionine | cytosol | - | - | -
I2FE2SR: ISC [2Fe-2S] regeneration | [2Fe-1S] desulfurated iron-sulfur cluster + IscS with bound sulfur + IscU scaffold protein → 4 H+ + IscS sulfur acceptor protein + IscU with bound [2Fe-2S] cluster | cytosol | - | NC_014334_2_1157 or (NC_014334_2_1055 and NC_014334_2_1157) | -
ICYSDS: ISC Cysteine desulfuration | L-Cysteine + IscS sulfur acceptor protein → L-Alanine + IscS with bound sulfur | cytosol | - | NC_014334_2_1157 | -
I2FE2SS2: ISC [2Fe-2S] Synthesis II | FADH2 + 2 Fe2+ + 2 IscS with bound sulfur + IscU with bound [2Fe-2S] cluster → FAD + 6 H+ + 2 IscS sulfur acceptor protein + IscU with two bound [2Fe-2S] clusters | cytosol | - | NC_014334_2_1157 or (NC_014334_2_1055 and NC_014334_2_1157) | -
I4FE4SR: ISC [4Fe-4S] Reduction | FADH2 + 2 H+ + IscU with two bound [2Fe-2S] clusters → FAD + IscU with bound [4Fe-4S] cluster | cytosol | - | NC_014334_2_1055 or NC_014334_2_1157 | -
I4FE4ST: ISC [4Fe-4S] Transfer | 4 H+ + IscU with bound [4Fe-4S] cluster → [4Fe-4S] iron-sulfur cluster + IscU scaffold protein | cytosol | - | NC_014334_2_1055 or NC_014334_2_1157 | -
I2FE2ST: ISC [2Fe-2S] Transfer | 4 H+ + IscU with bound [2Fe-2S] cluster → [2Fe-2S] iron-sulfur cluster + IscU scaffold protein | cytosol | - | NC_014334_2_1055 or NC_014334_2_1157 | -
S2FE2SR: SUF [2Fe-2S] regeneration | [2Fe-1S] desulfurated iron-sulfur cluster + ATP + H2O + SufBCD scaffold complex + SufSE with bound sulfur → ADP + 5 H+ + Phosphate + SufBCD with bound [2Fe-2S] cluster + SufSE sulfur acceptor complex | cytosol | - | (NC_014334_2_1052 and NC_014334_2_1053) or (NC_014334_2_1052 and NC_014334_2_1053 and NC_014334_2_1054) or (NC_014334_2_1052 and NC_014334_2_1053 and NC_014334_2_1056) or (NC_014334_2_1052 and NC_014334_2_1053 and NC_014334_2_1054 and NC_014334_2_1056) | -
S2FE2SS2: SUF [2Fe-2S] Synthesis II | ATP + FADH2 + 2 Fe2+ + H2O + SufBCD with bound [2Fe-2S] cluster + 2 SufSE with bound sulfur → ADP + FAD + 7 H+ + Phosphate + SufBCD with two bound [2Fe-2S] clusters + 2 SufSE sulfur acceptor complex | cytosol | - | (NC_014334_2_1052 and NC_014334_2_1053) or (NC_014334_2_1052 and NC_014334_2_1053 and NC_014334_2_1054) or (NC_014334_2_1052 and NC_014334_2_1053 and NC_014334_2_1056) or (NC_014334_2_1052 and NC_014334_2_1053 and NC_014334_2_1054 and NC_014334_2_1056) | -
S4FE4SR: SUF [4Fe-4S] Reduction | FADH2 + 2 H+ + SufBCD with two bound [2Fe-2S] clusters → FAD + SufBCD with bound [4Fe-4S] cluster | cytosol | - | (NC_014334_2_1052 and NC_014334_2_1053) or (NC_014334_2_1052 and NC_014334_2_1053 and NC_014334_2_1056) | -
S4FE4ST: SUF [4Fe-4S] Transfer | 4 H+ + SufBCD with bound [4Fe-4S] cluster → [4Fe-4S] iron-sulfur cluster + SufBCD scaffold complex | cytosol | - | NC_014334_2_1052 and NC_014334_2_1053 and NC_014334_2_1056 | -
SCYSDS: SUF Cysteine desulfuration | L-Cysteine + SufSE sulfur acceptor complex → L-Alanine + SufSE with bound sulfur | cytosol | - | NC_014334_2_1054 | -
S2FE2ST: SUF [2Fe-2S] Transfer | 4 H+ + SufBCD with bound [2Fe-2S] cluster → [2Fe-2S] iron-sulfur cluster + SufBCD scaffold complex | cytosol | - | NC_014334_2_1052 and NC_014334_2_1053 and NC_014334_2_1056 | -
5DOAN: 5'-deoxyadenosine nuclosidase | 5'-Deoxyadenosine + H2O → 5'-deoxyribose + Adenine | cytosol | - | NC_014334_2_1156 | -
RBFK: Riboflavin kinase | ATP + Riboflavin → ADP + FMN + H+ | cytosol | 2.7.1.26 | NC_014334_2_1412 | -
FMNAT: FMN adenylyltransferase | ATP + FMN + H+ → FAD + Diphosphate | cytosol | 2.7.7.2 | NC_014334_2_1412 | -
FMNRx: FMN reductase | FMN + H+ + NADH → Reduced FMN + NAD+ | cytosol | 1.5.1.42 | NC_014334_2_2172 | -
RNMK: Ribosylnicotinamide kinase | ATP + N Ribosylnicotinamide C11H15N2O5 → ADP + H+ + NMN | cytosol | 2.7.1.22 | NC_014334_2_581 | -
4HTHRK: 4-Hydroxy-L-threonine kinase | 4-Hydroxy-L-threonine + ATP → ADP + H+ + O-Phospho-4-hydroxy-L-threonine | cytosol | 2.7.1 | - | -
4HTHRS: 4-Hydroxy-L-threonine synthase | H2O + O-Phospho-4-hydroxy-L-threonine → 4-Hydroxy-L-threonine + Phosphate | cytosol | 4.2.3.1 | NC_014334_2_1928 | -
HYPOE: Hypothetical enyme | H2O + Pyridoxamine 5'-phosphate → Phosphate + Pyridoxamine | cytosol | 3.1.3.74 | NC_014334_2_709 | -
PYDAMK: Pyridoxamine kinase | ATP + Pyridoxamine → ADP + H+ + Pyridoxamine 5'-phosphate | cytosol | 2.7.1.35 | NC_014334_2_504 | -